One subsystem of Model Exported from COBRA Toolbox (emilpaulitz/PCM), a genome-scale metabolic model of an organism or community that the file does not name: 14 reactions and 8 genes.

reaction | equation | compartment | EC | gene rule | PMID
G1P adenylyltransferase | Adenosine 5-triphosphate + H+, proton + Glucose 1-phosphate + 0.208805 prot_G00172 + 0.227572 prot_G00423 -> Diphosphate, Pyrophosphate + ADP-Glucose | chloroplast | 2.7.7.27 | ATTanz_1_1G14420 and ATTanz_1_2G21720 | -
starch synthase | H2O, water + ADP-Glucose + 0.08252 prot_G01071 -> Adenosine 5-diphosphate + H+, proton + Starch, X+1 glucose units | chloroplast | 2.4.1.21 | ATTanz_1_4G25640 | -
G1P adenylyltransferase | Adenosine 5-triphosphate + H+, proton + Glucose 1-phosphate + 0.208805 prot_G00172 + 0.225247 prot_G01350 -> Diphosphate, Pyrophosphate + ADP-Glucose | chloroplast | 2.7.7.27 | ATTanz_1_1G14420 and ATTanz_1_5G26760 | -
starch synthase | H2O, water + ADP-Glucose + 0.0502819 prot_G01268 -> Adenosine 5-diphosphate + H+, proton + Starch, X+1 glucose units | chloroplast | 2.4.1.21 | ATTanz_1_5G30960 | -
G1P adenylyltransferase | Adenosine 5-triphosphate + H+, proton + Glucose 1-phosphate + 0.227572 prot_G00423 + 0.220467 prot_G01228 -> Diphosphate, Pyrophosphate + ADP-Glucose | chloroplast | 2.7.7.27 | ATTanz_1_2G21720 and ATTanz_1_5G48260 | -
starch synthase | ADP-Glucose + Starch, X+1 glucose units + 0.08252 prot_G01071 -> Adenosine 5-diphosphate + H+, proton + Starch, X+2 glucose units | chloroplast | 2.4.1.21 | ATTanz_1_4G25640 | -
G1P adenylyltransferase | Adenosine 5-triphosphate + H+, proton + Glucose 1-phosphate + 0.220467 prot_G01228 + 0.225247 prot_G01350 -> Diphosphate, Pyrophosphate + ADP-Glucose | chloroplast | 2.7.7.27 | ATTanz_1_5G26760 and ATTanz_1_5G48260 | -
starch synthase | ADP-Glucose + Starch, X+1 glucose units + 0.0502819 prot_G01268 -> Adenosine 5-diphosphate + H+, proton + Starch, X+2 glucose units | chloroplast | 2.4.1.21 | ATTanz_1_5G30960 | -
G1P adenylyltransferase | Adenosine 5-triphosphate + H+, proton + Glucose 1-phosphate + 0.208805 prot_G00172 + 0.268301 prot_P55230 -> Diphosphate, Pyrophosphate + ADP-Glucose | chloroplast | 2.7.7.27 | ATTanz_1_1G14420 and At1g27680 | -
starch synthase | ADP-Glucose + Starch, X+2 glucose units + 0.08252 prot_G01071 -> Adenosine 5-diphosphate + H+, proton + Starch, X+3 glucose units | chloroplast | 2.4.1.21 | ATTanz_1_4G25640 | -
G1P adenylyltransferase | Adenosine 5-triphosphate + H+, proton + Glucose 1-phosphate + 0.220467 prot_G01228 + 0.268301 prot_P55230 -> Diphosphate, Pyrophosphate + ADP-Glucose | chloroplast | 2.7.7.27 | ATTanz_1_5G48260 and At1g27680 | -
starch synthase | ADP-Glucose + Starch, X+2 glucose units + 0.0502819 prot_G01268 -> Adenosine 5-diphosphate + H+, proton + Starch, X+3 glucose units | chloroplast | 2.4.1.21 | ATTanz_1_5G30960 | -
Phosphoglucomutase | beta-D-glucose 6-phosphate + 0.0395889 prot_G01456 -> Glucose 1-phosphate | chloroplast | 5.4.2.2 | ATTanz_1_5G51580 | -
Phosphoglucomutase (reversible) | Glucose 1-phosphate + 0.116714 prot_G01456 -> beta-D-glucose 6-phosphate | chloroplast | 5.4.2.2 | ATTanz_1_5G51580 | -

Genes: ATTanz_1_1G14420, ATTanz_1_2G21720, ATTanz_1_5G26760, ATTanz_1_5G48260, At1g27680, ATTanz_1_5G51580, ATTanz_1_4G25640, ATTanz_1_5G30960

Subsystem: starch synthesis